folate transformations I in Roseburia intestinalis
Subsystem of Generated by homology with MetaCyc database (JunGeng/Microbiota-D3), a genome-scale metabolic model of Roseburia intestinalis. It holds 6 reactions and 7 genes.

1. cob(I)alamin-dependent methionine synthase, EC 2.1.1.13
   5-METHYL-THF-GLU-N + L-homocysteine => L-methionine + H4PteGlun  (system)
   Genes: WP_006855754.1

2. serine hydroxymethyltransferase;5,10-methylenetetrahydrofolate:glycine hydroxymethyltransferase, EC 2.1.2.1
   L-serine + H4PteGlun <=> glycine + (-)CH2H4folate + H2O  (system)
   Genes: WP_006856449.1

3. 5,10-methylenetetrahydrofolate reductase;methylene tetrahydrofolate reductase, EC 1.5.1.20
   (-)CH2H4folate + NADH + H+ => 5-METHYL-THF-GLU-N + NAD+  (system)
   Genes: WP_006858489.1 or WP_006859631.1

4. NADP-dependent methylene tetrahydrofolate dehydrogenase;NADP+-dependent methylenetetrahydrofolate dehydrogenase;NADP-dependent methylenetetrahydrofolate dehydrogenase;5,10-methylenetetrahydrofolate:NADP+ oxidoreductase, EC 1.5.1.5
   (-)CH2H4folate + NADP+ <=> 5-10-METHENYL-THF-GLU-N + NADPH  (system)
   Genes: WP_044998497.1

5. methenyl tetrahydrofolate cyclohydrolase;methenyltetrahydrofolate cyclohydrolase;5,10-methenyltetrahydrofolate 5-hydrolase (decyclizing);5,10-methenyl-tetrahydropteroyl-[gamma-Glu] 5-hydrolase (decyclizing), EC 3.5.4.9
   5-10-METHENYL-THF-GLU-N + H2O <=> FORMYL-THF-GLU-N + H+  (system)
   Genes: WP_006855594.1 or WP_044998497.1

6. formate--tetrahydrofolate ligase;formate:tetrahydrofolate ligase;formyltetrahydrofolate synthetase;formate:tetrahydropteroylpolyglutamate ligase;formate-tetrahydrofolate ligase, EC 6.3.4.3
   ATP + formate + H4PteGlun <=> ADP + FORMYL-THF-GLU-N + phosphate  (system)
   Genes: WP_006858302.1